Nitrogen metabolism in [Clostridium] methylpentosum (metagenomic species pangenome msp_0150c)
Subsystem of Gut microbiome atlas model msp_0150c, a genome-scale metabolic model of [Clostridium] methylpentosum (metagenomic species pangenome msp_0150c). It holds 6 reactions.
The model file names no subsystems; reactions are grouped by the subsystem or pathway that their identifiers have in BiGG, VMH, KEGG or MetaCyc, so a group may be only a fragment of its pathway.

reaction | equation | compartment | EC | gene rule | PMID
Ammonia:(acceptor) oxidoreductase | NADH + 2 H+ + Hydroxylamine -> H2O + NAD + NH3 | cytosol | 1.7.1.10, 1.7.99.1 | - | -
Nitrile aminohydrolase | 2 H2O + R-CN <-> NH3 + Carboxylic acid | cytosol | 3.5.5.1, 3.5.5.2, 3.5.5.5, 3.5.5.7 | - | -
ATP:carbamate phosphotransferase | ADP + Carbamoylphosphate -> ATP + H+ + Carbamate | cytosol | 2.7.2.2 | - | -
reduced ferredoxin:dinitrogen oxidoreductase (ATP-hydrolysing) | 16 H2O + 16 ATP + N2 + 8 Reducedferredoxin <-> 16 ADP + 16 Phosphate + 2 NH3 + 6 H+ + 8 Oxidizedferredoxin + H2 | cytosol | 1.18.6.1 | - | -
ammonium-hydroxide:NADP+ oxidoreductase | H2O + 3 NAD + NH4OH -> 3 NADH + 3 H+ + Nitrite | cytosol | 1.7.1.4 | - | -
ethylnitronate:oxygen 2-oxidoreductase (nitrite-forming) | O2 + FMNH2 + Ethylnitronate -> H2O + FMN + Acetaldehyde + Nitrite | cytosol | 1.13.12.16 | - | -